Rhizobium leguminosarum bv. viciae 3841 SEED model (ModelSEED/ProjectNotebooks): L-rhamnose utilization
Organism: Rhizobium johnstonii 3841
4 reactions and 5 genes.

1. L-Rhamnose ketol-isomerase (rxn01761), EC 5.3.1.14
   L-Rhamnose ⇌ L-Rhamnulose  (cytosol)
   Genes: peg.5497

2. ATP:L-rhamnulose 1-phosphotransferase (rxn02161), EC 2.7.1.5
   ATP + L-Rhamnulose ⇌ ADP + L-Rhamnulose 1-phosphate  (cytosol)
   Genes: peg.5489

3. L-Rhamnulose-1-phosphate lactaldehyde-lyase (rxn01621), EC 4.1.2.19
   L-Rhamnulose 1-phosphate ⇌ Glycerone-phosphate + L-Lactaldehyde  (cytosol)
   Genes: peg.5496

4. (S)-lactaldehyde:NAD+ oxidoreductase (rxn01053), EC 1.2.1.22
   H2O + NAD + L-Lactaldehyde ⇌ NADH + 2 H+ + L-Lactate  (cytosol)
   Genes: (peg.3736) or (peg.4720) or (peg.5496)